One subsystem of KBase model GCF_000802245.2, a genome-scale metabolic model of Streptomyces pluripotens: 8 reactions and 4 genes.
The model file names no subsystems; reactions are grouped by the subsystem or pathway that their identifiers have in BiGG, VMH, KEGG or MetaCyc, so a group may be only a fragment of its pathway.

- L-2-Amino-6-oxopimelate → H2O + H+ + tetrahydrodipicolinate in the cytosol. rxn03012 (EC 3.5.99.-), no gene assigned.
- CoA + N-Succinyl-L-2-amino-6-oxopimelate → H2O + Succinyl-CoA + tetrahydrodipicolinate in the cytosol. Succinyl-CoA:2,3,4,5-tetrahydropyridine-2,6-dicarboxylate N-succinyltransferase (EC 2.3.1.117), encoded by LK06_RS06435.
- H2O + N-Succinyl-L-2,6-diaminopimelate ⇌ Succinate + LL-2,6-Diaminopimelate in the cytosol. N-Succinyl-LL-2,6-diaminoheptanedioate amidohydrolase (EC 3.5.1.18), encoded by LK06_RS21985.
- LL-2,6-Diaminopimelate ⇌ meso-2,6-Diaminopimelate in the cytosol. LL-2,6-Diaminoheptanedioate 2-epimerase (EC 5.1.1.7), encoded by LK06_RS25135.
- H+ + meso-2,6-Diaminopimelate → CO2 + L-Lysine in the cytosol. meso-2,6-diaminoheptanedioate carboxy-lyase (L-lysine-forming) (EC 4.1.1.20), encoded by LK06_RS23205.
- ATP + meso-2,6-Diaminopimelate + UDP-N-acetylmuramoyl-L-alanyl-D-glutamate → ADP + Phosphate + H+ + UDP-N-acetylmuramoyl-L-alanyl-D-gamma-glutamyl-meso-2-6-diaminopimelate in the cytosol. UDP-N-acetylmuramoyl-L-alanyl-D-glutamate:(L)-meso-2,6-diaminoheptanedioate gamma-ligase (ADP-forming) (EC 6.3.2.13), no gene assigned.
- ATP + Ala-Ala + UDP-N-acetylmuramoyl-L-alanyl-D-gamma-glutamyl-meso-2-6-diaminopimelate → ADP + Phosphate + H+ + UDP-N-acetylmuramoyl-L-alanyl-D-glutamyl-6-carboxy-L-lysyl-D-alanyl- D-alanine in the cytosol. UDP-N-acetylmuramoyl-L-alanyl-D-glutamyl-meso-2,6-diaminoheptanedioate:D-alanyl-D-alanine ligase(ADP-forming) (EC 6.3.2.10, 6.3.2.15), no gene assigned.
- NADPH + H+ + Dihydrodipicolinate → NADP + tetrahydrodipicolinate in the cytosol. 2,3,4,5-Tetrahydrodipicolinate:NADP+ oxidoreductase (EC 1.3.1.26), no gene assigned.

Genes: LK06_RS25135, LK06_RS23205, LK06_RS06435, LK06_RS21985

Subsystem: Lysine biosynthesis